One subsystem of KBase model GCF_000025185.1, a genome-scale metabolic model of Pirellula staleyi DSM 6068: 5 reactions and 2 genes.
The model file names no subsystems; reactions are grouped by the subsystem or pathway that their identifiers have in BiGG, VMH, KEGG or MetaCyc, so a group may be only a fragment of its pathway.

- ATP + NH3 + Undecaprenyl-diphospho-N-acetylmuramoyl-(N-acetylglucosamine)-L-alanyl-gamma-D-glutamyl-L-lysyl-D-alanyl-D-alanine => ADP + Phosphate + H+ + Undecaprenyl-diphospho-N-acetylmuramoyl-(N-acetylglucosamine)-L-alanyl-D-isoglutaminyl-L-lysyl-D-alanyl-D-alanine in the cytosol. Undecaprenyl-diphospho-N-acetylmuramoyl-(N-acetylglucosamine)-L-alanyl-gamma-D-glutamyl-L-lysyl-D-alanyl-D-alanine:ammonia ligase (ADP-forming) (EC 6.3.5.-), encoded by PSTA_RS08590.
- H2O + Bactoprenyl diphosphate => Phosphate + 2 H+ + Undecaprenylphosphate in the cytosol. Undecaprenyl-diphosphate phosphohydrolase (EC 3.6.1.27), encoded by PSTA_RS09980.
- Undecaprenylphosphate + UDP-N-acetylmuramoyl-L-alanyl-D-glutamyl-6-carboxy-L-lysyl-D-alanyl- D-alanine => UMP + Undecaprenyl-diphospho-N-acetylmuramoyl-L-alanyl-D-glutamyl-meso-2-6-diaminopimeloyl-D-alanyl-D-alanine in the cytosol. UDP-N-acetylmuramoyl-L-alanyl-gamma-D-glutamyl-meso-2,6-diaminopimeloyl-D-alanyl-D-alanine:undecaprenyl-phosphate phospho-N-acetylmuramoyl-pentapeptide-transferase (EC 2.7.8.13), no gene assigned.
- UDP-N-acetylglucosamine + Undecaprenyl-diphospho-N-acetylmuramoyl-L-alanyl-D-glutamyl-meso-2-6-diaminopimeloyl-D-alanyl-D-alanine => UDP + Undecaprenyl-diphospho-N-acetylmuramoyl--N-acetylglucosamine-L-ala-D-glu-meso-2-6-diaminopimeloyl-D-ala-D-ala in the cytosol. UDP-N-acetyl-D-glucosamine:undecaprenyl-diphospho-N-acetylmuramoyl-L-alanyl-gamma-D-glutamyl-meso-2,6-diaminopimeloyl-D-alanyl-D-alanine 4-beta-N-acetylglucosaminlytransferase (EC 2.4.1.227), no gene assigned.
- ATP + NH3 + Undecaprenyl-diphospho-N-acetylmuramoyl--N-acetylglucosamine-L-ala-D-glu-meso-2-6-diaminopimeloyl-D-ala-D-ala => ADP + Phosphate + H+ + Undecaprenyl-diphospho-N-acetylmuramoyl-(N-acetylglucosamine)-L-alanyl-D-glutaminyl-meso-2,6-diaminopimeloyl-D-alanyl-D-alanine in the cytosol. Undecaprenyl-diphospho-N-acetylmuramoyl-(N-acetylglucosamine)- (EC 6.3.1.2), encoded by PSTA_RS08590.

Subsystem: Peptidoglycan biosynthesis